A KEGG organism pathway
Organism: Vibrio sp. STUT-A11 (Prokaryotes > Bacteria > other Gammaproteobacteria > Vibrio)
Derived from the reference map by orthology, which does not show that the pathway is active here.
Only part of this genome's gene assignments is listed here.

Reaction sequence 1:
(1) D-Erythrose 4-phosphate <=> 4-Phospho-D-erythronate. D-Erythrose 4-phosphate + NAD+ + H2O <=> 4-Phospho-D-erythronate + NADH + H+ (R01825, EC 1.2.1.72). Catalysed by D-erythrose 4-phosphate dehydrogenase: epd (VspSTUT11_03900).
(2) 4-Phospho-D-erythronate <=> 2-Oxo-3-hydroxy-4-phosphobutanoate. 4-Phospho-D-erythronate + NAD+ <=> 2-Oxo-3-hydroxy-4-phosphobutanoate + NADH + H+ (R04210, EC 1.1.1.290). Catalysed by erythronate-4-phosphate dehydrogenase: pdxB (VspSTUT11_07770).
(3) 2-Oxo-3-hydroxy-4-phosphobutanoate <=> O-Phospho-4-hydroxy-L-threonine. O-Phospho-4-hydroxy-L-threonine + 2-Oxoglutarate <=> 2-Oxo-3-hydroxy-4-phosphobutanoate + L-Glutamate (R05085, EC 2.6.1.52). Catalysed by phosphoserine aminotransferase: serC (VspSTUT11_18170).
(4) O-Phospho-4-hydroxy-L-threonine => 2-Amino-3-oxo-4-phosphonooxybutyrate. O-Phospho-4-hydroxy-L-threonine + NAD+ <=> 2-Amino-3-oxo-4-phosphonooxybutyrate + NADH + H+ (R05681, EC 1.1.1.262). Catalysed by 4-hydroxythreonine-4-phosphate dehydrogenase: pdxA_1 (VspSTUT11_26300).
(5) 2-Amino-3-oxo-4-phosphonooxybutyrate => 3-Amino-2-oxopropyl phosphate. 2-Amino-3-oxo-4-phosphonooxybutyrate <=> 3-Amino-2-oxopropyl phosphate + CO2 (R07406, EC 1.1.1.262). Catalysed by 4-hydroxythreonine-4-phosphate dehydrogenase: pdxA_1.
(6) 3-Amino-2-oxopropyl phosphate => Pyridoxine phosphate. 3-Amino-2-oxopropyl phosphate + 1-Deoxy-D-xylulose 5-phosphate <=> Pyridoxine phosphate + Orthophosphate + 2 H2O (R05838, EC 2.6.99.2). Catalysed by pyridoxine 5-phosphate synthase: pdxJ (VspSTUT11_04200).
(7) Pyridoxine phosphate => Pyridoxal phosphate. Pyridoxine phosphate + Oxygen <=> Hydrogen peroxide + Pyridoxal phosphate (R00278, EC 1.4.3.5). Catalysed by pyridoxamine 5'-phosphate oxidase: pdxH (VspSTUT11_33850).

Further reactions:
- Pyridoxal => Pyridoxal phosphate. ATP + Pyridoxal <=> ADP + Pyridoxal phosphate (R00174, EC 2.7.1.35). Catalysed by pyridoxine kinase: pdxY (VspSTUT11_32820).
- Pyridoxine <=> Pyridoxal. Pyridoxine + Oxygen <=> Pyridoxal + Hydrogen peroxide (R01711, EC 1.4.3.5). Catalysed by pyridoxamine 5'-phosphate oxidase: pdxH.
- Pyridoxine => Pyridoxine phosphate. ATP + Pyridoxine <=> ADP + Pyridoxine phosphate (R01909, EC 2.7.1.35). Catalysed by pyridoxine kinase: pdxY.
- Pyridoxamine phosphate => Pyridoxal phosphate. Pyridoxamine phosphate + H2O + Oxygen <=> Pyridoxal phosphate + Ammonia + Hydrogen peroxide (R00277, EC 1.4.3.5). Catalysed by pyridoxamine 5'-phosphate oxidase: pdxH.
- Pyridoxamine <=> Pyridoxal. Pyridoxamine + H2O + Oxygen <=> Pyridoxal + Ammonia + Hydrogen peroxide (R01710, EC 1.4.3.5). Catalysed by pyridoxamine 5'-phosphate oxidase: pdxH.
- Pyridoxamine => Pyridoxamine phosphate. ATP + Pyridoxamine <=> ADP + Pyridoxamine phosphate (R02493, EC 2.7.1.35). Catalysed by pyridoxine kinase: pdxY.

The pathway described above: Vitamin B6 metabolism - Vibrio sp. STUT-A11
KEGG pathway vib00750
Class: Metabolism > Metabolism of cofactors and vitamins

Modules complete in this genome:
- Pyridoxal phosphate biosynthesis, erythrose-4P => pyridoxal-P (M00124)
